One subsystem of KBase model GCF_001594265.1, a genome-scale metabolic model of Aggregatibacter actinomycetemcomitans: 35 reactions and 54 genes.
The model file names no subsystems; reactions are grouped by the subsystem or pathway that their identifiers have in BiGG, VMH, KEGG or MetaCyc, so a group may be only a fragment of its pathway.

- H2O [cytosol] + ATP [cytosol] + Galactose [extracellular space] -> ADP [cytosol] + Phosphate [cytosol] + H+ [cytosol] + Galactose [cytosol]. D-galactose transport via ABC system, encoded by ACT75_RS07830 and ACT75_RS07840.
- H2O [cytosol] + ATP [cytosol] + Xylose [extracellular space] -> ADP [cytosol] + Phosphate [cytosol] + H+ [cytosol] + Xylose [cytosol]. D-xylose transport via ABC system, encoded by ACT75_RS06380 and ACT75_RS06385 and ACT75_RS06375.
- H2O [cytosol] + ATP [cytosol] + Cbl [extracellular space] -> ADP [cytosol] + Phosphate [cytosol] + H+ [cytosol] + Cbl [cytosol]. Cob(1)alamin transport via ABC system (EC 3.6.3.33), encoded by ACT75_RS11260 and ACT75_RS11225.
- Phosphoenolpyruvate [cytosol] + GLUM [extracellular space] <-> Pyruvate [cytosol] + D-Glucosamine phosphate [cytosol]. D-glucosamine transport via PEP:Pyr PTS, encoded by ACT75_RS10680.
- Phosphoenolpyruvate [cytosol] + D-Fructose [extracellular space] <-> Pyruvate [cytosol] + D-fructose-1-phosphate [cytosol]. D-fructose transport via PEP:Pyr PTS, encoded by ACT75_RS08325 and ACT75_RS08335 and ACT75_RS10680.
- Phosphoenolpyruvate [cytosol] + D-Mannitol [extracellular space] <-> Pyruvate [cytosol] + D-mannitol-1-phosphate [cytosol]. mannitol transport via PEP:Pyr PTS, encoded by ACT75_RS09630 and ACT75_RS10680.
- Phosphoenolpyruvate [cytosol] + Maltose [extracellular space] <-> Pyruvate [cytosol] + maltose-6-phosphate [cytosol]. maltose transport via PEP:Pyr PTS, encoded by ACT75_RS11085 or ACT75_RS10680.
- Phosphoenolpyruvate [cytosol] + Sucrose [extracellular space] <-> Pyruvate [cytosol] + 6-Phosphosucrose [cytosol]. sucrose transport via PEP:Pyr PTS, encoded by ACT75_RS10680.
- Phosphoenolpyruvate [cytosol] + Dulcose [extracellular space] <-> Pyruvate [cytosol] + Galactitol 1-phosphate [cytosol]. Galactitol transport via PEP:Pyr PTS, encoded by ACT75_RS10680 and ACT75_RS10805.
- Phosphoenolpyruvate [cytosol] + N-Acetyl-D-glucosamine [extracellular space] <-> Pyruvate [cytosol] + N-Acetyl-D-glucosamine 6-phosphate [cytosol]. N-Acetyl-D-glucosamine transport via PEP:Pyr PTS, encoded by ACT75_RS01645 and ACT75_RS10680.
- Phosphoenolpyruvate [cytosol] + Ursin [extracellular space] <-> Pyruvate [cytosol] + Arbutin-6P [cytosol]. arbutin transport via PEP:Pyr PTS, encoded by ACT75_RS10680.
- Phosphoenolpyruvate [cytosol] + Sorbitol [extracellular space] <-> Pyruvate [cytosol] + Sorbitol 6-phosphate [cytosol]. D-sorbitol transport via PEP:Pyr PTS, encoded by ACT75_RS10680.
- Phosphoenolpyruvate [cytosol] + D-Mannose [extracellular space] <-> Pyruvate [cytosol] + D-mannose-6-phosphate [cytosol]. D-mannose transport via PEP:Pyr PTS, encoded by (ACT75_RS07505 and ACT75_RS06290) or (ACT75_RS06300 and ACT75_RS07495 and ACT75_RS10680 and ACT75_RS07500 and ACT75_RS06295).
- D-Glucose [extracellular space] + Phosphoenolpyruvate [cytosol] <-> Pyruvate [cytosol] + D-glucose-6-phosphate [cytosol]. D-glucose transport via PEP:Pyr PTS, encoded by ACT75_RS10685 or (ACT75_RS10685 and ACT75_RS10680).
- Phosphoenolpyruvate [cytosol] + TRHL [extracellular space] <-> Pyruvate [cytosol] + Trehalose 6-phosphate [cytosol]. trehalose transport via PEP:Pyr PTS, encoded by ACT75_RS10680.
- L-Glutamate [extracellular space] + Na+ [extracellular space] <-> L-Glutamate [cytosol] + Na+ [cytosol]. Na+/glutamate symport, encoded by ACT75_RS05065.
- Succinate [extracellular space] + 3 H+ [extracellular space] <-> Succinate [cytosol] + 3 H+ [cytosol]. Succintate transport via proton symport (3 H), encoded by ACT75_RS09895.
- L-Arginine [extracellular space] + Ornithine [cytosol] <-> L-Arginine [cytosol] + Ornithine [extracellular space]. arginine/ornithine antiporter, encoded by ACT75_RS03800.
- H2O [cytosol] + ATP [cytosol] + L-Methionine [extracellular space] -> ADP [cytosol] + Phosphate [cytosol] + L-Methionine [cytosol] + H+ [cytosol]. nonpolar-amino-acid-transporting ATPase (EC 3.6.3.22), encoded by ACT75_RS08560 and ACT75_RS08565.
- H2O [cytosol] + ATP [cytosol] + Spermidine [extracellular space] -> ADP [cytosol] + Phosphate [cytosol] + H+ [cytosol] + Spermidine [cytosol]. spermidine transport via ABC system (EC 3.6.3.31), encoded by ACT75_RS09910 and ACT75_RS06125 and ACT75_RS09920 and ACT75_RS09925 and ACT75_RS09915.
- PAN [extracellular space] + Na+ [extracellular space] <-> PAN [cytosol] + Na+ [cytosol]. Pantothenate sodium symporter, encoded by ACT75_RS07130.
- H2O [cytosol] + ATP [cytosol] + D-Methionine [extracellular space] -> ADP [cytosol] + Phosphate [cytosol] + H+ [cytosol] + D-Methionine [cytosol]. D-methionine transport via ABC system (EC 7.4.2.j), encoded by ACT75_RS08560 and ACT75_RS08565.
- L-Aspartate [extracellular space] + 3 H+ [extracellular space] <-> L-Aspartate [cytosol] + 3 H+ [cytosol]. L-asparate transport via proton symport (3 H), encoded by ACT75_RS09895.
- H2O [cytosol] + ATP [cytosol] + Putrescine [extracellular space] -> ADP [cytosol] + Phosphate [cytosol] + H+ [cytosol] + Putrescine [cytosol]. putrescine transport via ABC system (EC 3.6.3.31), encoded by ACT75_RS09910 and ACT75_RS06125 and ACT75_RS09920 and ACT75_RS09925 and ACT75_RS09915.
- H2O [cytosol] + ATP [cytosol] + Amylotriose [extracellular space] -> ADP [cytosol] + Phosphate [cytosol] + H+ [cytosol] + Amylotriose [cytosol]. ATP phosphohydrolase (disaccharide-importing) (EC 3.6.3.18), encoded by ACT75_RS11085 or (ACT75_RS11065 and ACT75_RS11080 and ACT75_RS11075 and ACT75_RS11070).
- H2O [cytosol] + ATP [cytosol] + Maltose [extracellular space] -> ADP [cytosol] + Phosphate [cytosol] + H+ [cytosol] + Maltose [cytosol]. Maltose-ABC transport (EC 3.6.3.18, 3.6.3.19, 3.A.1.1.-), encoded by ACT75_RS11085 or ACT75_RS11080 or (ACT75_RS11065 and ACT75_RS11075 and ACT75_RS11070).
- H+ [extracellular space] + Acetoacetate [extracellular space] <-> H+ [cytosol] + Acetoacetate [cytosol]. acetoacetate transport via proton symport, encoded by ACT75_RS03785.
- H+ [extracellular space] + Butyrate [extracellular space] <-> H+ [cytosol] + Butyrate [cytosol]. Butyrate transport via proton symport, reversible, encoded by ACT75_RS03785.
- H2O [cytosol] + ATP [cytosol] + BET [extracellular space] -> ADP [cytosol] + Phosphate [cytosol] + H+ [cytosol] + BET [cytosol]. Glycine betaine transport via ABC system (EC 3.A.1.12.-), encoded by ACT75_RS02870 or ACT75_RS02865.
- Formate [extracellular space] + H+ [extracellular space] <-> Formate [cytosol] + H+ [cytosol]. formate transport in via proton symport, encoded by ACT75_RS03010.
- H2O [cytosol] + ATP [cytosol] + L-Proline [extracellular space] -> ADP [cytosol] + Phosphate [cytosol] + H+ [cytosol] + L-Proline [cytosol]. nonpolar-amino-acid-transporting ATPase (EC 3.6.3.22), encoded by ACT75_RS02870 or ACT75_RS02865.
- H2O [cytosol] + ATP [cytosol] + L-Arginine [extracellular space] -> ADP [cytosol] + Phosphate [cytosol] + L-Arginine [cytosol] + H+ [cytosol]. ATP phosphohydrolase (polar-amino-acid-importing) (EC 3.6.3.21, 3.A.1.3.-), encoded by ACT75_RS08155 or ACT75_RS08165 or ACT75_RS08150.
- H2O [cytosol] + ATP [cytosol] + D-Ribose [extracellular space] -> ADP [cytosol] + Phosphate [cytosol] + H+ [cytosol] + D-Ribose [cytosol]. monosaccharide-transporting ATPase (EC 3.6.3.17), encoded by ACT75_RS04840 and ACT75_RS09065 and ACT75_RS09070 and ACT75_RS09060 and ACT75_RS04845 and ACT75_RS04835 and ACT75_RS09075.
- H2O [cytosol] + ATP [cytosol] + Maltohexaose [extracellular space] -> ADP [cytosol] + Phosphate [cytosol] + H+ [cytosol] + Maltohexaose [cytosol]. maltohexaose transport via ABC system, encoded by ACT75_RS11085 or ACT75_RS11070 or ACT75_RS11065 or ACT75_RS11080 or ACT75_RS11075.
- H2O [cytosol] + ATP [cytosol] + Thiamin [extracellular space] -> ADP [cytosol] + Phosphate [cytosol] + H+ [cytosol] + Thiamin [cytosol]. thiamine transport via ABC system (EC 7.6.2.p), encoded by ACT75_RS09855 and ACT75_RS09865 and ACT75_RS00505 and ACT75_RS09860.

Subsystem: Transport, Inner Membrane